A KEGG organism pathway
Organism: Burkholderia sp. MS389 (Prokaryotes > Bacteria > Betaproteobacteria > Burkholderia)
The steps and any description are KEGG's general ones. This genome's genes are matched to them by orthology.
Only part of this genome's gene assignments is listed here.

Reaction sequence 1 (genes listed for only part of it):
(1) L-Tryptophan => L-Formylkynurenine. L-Tryptophan + Oxygen <=> L-Formylkynurenine (R00678, EC 1.13.11.11). Catalysed by tryptophan 2,3-dioxygenase: kynA (GJG85_13715).
(2) L-Formylkynurenine => L-Kynurenine. L-Formylkynurenine + H2O <=> Formate + L-Kynurenine (R01959, EC 3.5.1.9). Catalysed by arylformamidase: kynB (GJG85_13705).
(3) L-Kynurenine => 3-Hydroxy-L-kynurenine. Reaction R01960.
(4) 3-Hydroxy-L-kynurenine => 3-Hydroxyanthranilate. 3-Hydroxy-L-kynurenine + H2O <=> 3-Hydroxyanthranilate + L-Alanine (R02668, EC 3.7.1.3). Catalysed by kynureninase: kynU (GJG85_13710).
(5) 3-Hydroxyanthranilate => 2-Amino-3-carboxymuconate semialdehyde. Reaction R02665.
(6) 2-Amino-3-carboxymuconate semialdehyde => 2-Aminomuconate semialdehyde. 2-Amino-3-carboxymuconate semialdehyde <=> 2-Aminomuconate semialdehyde + CO2 (R04323, EC 4.1.1.45). Catalysed by aminocarboxymuconate-semialdehyde decarboxylase: GJG85_34300.
(7) 2-Aminomuconate semialdehyde => 2-Aminomuconate. Reaction R03889.

Further reactions:
* 3-Hydroxyanthranilate => Cinnavalininate. 2 3-Hydroxyanthranilate + 4 Oxygen <=> Cinnavalininate + 2 Superoxide + 2 Hydrogen peroxide + 2 H+ (R02670, EC 1.11.1.21, 1.11.1.6). Catalysed by catalase: GJG85_00300, GJG85_18180, GJG85_21920, GJG85_28900, katE (GJG85_33655); catalase-peroxidase: katG (GJG85_03685).
* Indole-3-acetaldehyde => Indole-3-acetate. Indole-3-acetaldehyde + NAD+ + H2O <=> Indole-3-acetate + NADH + H+ (R02678, EC 1.2.1.3). Catalysed by aldehyde dehydrogenase (NAD+): GJG85_09070, GJG85_12805, GJG85_20205, GJG85_32910.
* (Indol-3-yl)acetamide => Indole-3-acetate. (Indol-3-yl)acetamide + H2O <=> Indole-3-acetate + Ammonia (R03096, EC 3.5.1.4). Catalysed by amidase: GJG85_01285, GJG85_18280, GJG85_20110, GJG85_20395, GJG85_27000, GJG85_27370, GJG85_32810.
* 3-Indoleacetonitrile => Indole-3-acetate. 3-Indoleacetonitrile + 2 H2O <=> Indole-3-acetate + Ammonia (R03093, EC 3.5.5.1). Catalysed by nitrilase: GJG85_03580.
* 3-Indoleacetonitrile => (Indol-3-yl)acetamide. (Indol-3-yl)acetamide <=> 3-Indoleacetonitrile + H2O (R04020, EC 4.2.1.84). Catalysed by nitrile hydratase subunit alpha: nthA (GJG85_18265); nitrile hydratase subunit beta: nthB (GJG85_18260).
* L-Formylkynurenine => Formylanthranilate. L-Formylkynurenine + H2O <=> Formylanthranilate + L-Alanine (R03936, EC 3.7.1.3). Catalysed by kynureninase: kynU.
* Formylanthranilate => Anthranilate. Formylanthranilate + H2O <=> Formate + Anthranilate (R00988, EC 3.5.1.9). Catalysed by arylformamidase: kynB.
* L-Kynurenine => Anthranilate. L-Kynurenine + H2O <=> Anthranilate + L-Alanine (R00987, EC 3.7.1.3). Catalysed by kynureninase: kynU.
* 2-Oxoadipate => Glutaryl-CoA. 2-Oxoadipate + CoA + NAD+ <=> Glutaryl-CoA + CO2 + NADH + H+ (R01933, EC 1.2.1.-). Catalysed by dihydrolipoyl dehydrogenase: lpdA (GJG85_06180), lpdA (GJG85_07585), lpdA (GJG85_11360); 2-oxoglutarate dehydrogenase E2 component (dihydrolipoamide succinyltransferase): odhB (GJG85_07580).
* Glutaryl-CoA => Crotonoyl-CoA. Glutaryl-CoA + Electron-transferring flavoprotein <=> Crotonoyl-CoA + Reduced electron-transferring flavoprotein + CO2 (R02488, EC 1.3.8.6). Catalysed by glutaryl-CoA dehydrogenase: GJG85_04050, GJG85_29800.
* Crotonoyl-CoA => (S)-3-Hydroxybutanoyl-CoA. (S)-3-Hydroxybutanoyl-CoA <=> Crotonoyl-CoA + H2O (R03026, EC 4.2.1.17). Catalysed by enoyl-CoA hydratase: GJG85_02750.
* Acetoacetyl-CoA => Acetyl-CoA. 2 Acetyl-CoA <=> CoA + Acetoacetyl-CoA (R00238, EC 2.3.1.9). Catalysed by acetyl-CoA C-acetyltransferase: GJG85_09230, GJG85_14705, GJG85_29895, GJG85_30355.
* 5-Hydroxy-N-formylkynurenine => 5-Hydroxykynurenine. 5-Hydroxy-N-formylkynurenine + H2O <=> 5-Hydroxykynurenine + Formate (R04911, EC 3.5.1.9). Catalysed by arylformamidase: kynB.
* 5-Hydroxyindoleacetaldehyde => 5-Hydroxyindoleacetate. 5-Hydroxyindoleacetaldehyde + NAD+ + H2O <=> 5-Hydroxyindoleacetate + H+ + NADH (R04903, EC 1.2.1.3). Catalysed by aldehyde dehydrogenase (NAD+): GJG85_09070, GJG85_12805, GJG85_20205, GJG85_32910.

The pathway described above: Tryptophan metabolism - Burkholderia sp. MS389
KEGG pathway burm00380
Class: Metabolism > Amino acid metabolism
